Cardiolipin Biosynthesis CL(i-12:0/i-20:0/i-19:0/a-21:0) (SMP0053884, PW054792)

Organism: Homo sapiens
Category: Disease

Summary:
Cardiolipin (CL) is an important component of the inner mitochondrial membrane where it constitutes about 20% of the total lipid composition. It is essential for the optimal function of numerous enzymes that are involved in mitochondrial energy metabolism. (Wikipedia) Cardiolipin biosynthesis occurs mainly in the mitochondria, but there also exists an alternative synthesis route for CDP-diacylglycerol that takes place in the endoplasmic reticulum. This second route may supplement this pathway. All membrane-localized enzymes are coloured dark green in the image. First, dihydroxyacetone phosphate (or glycerone phosphate) from glycolysis is used by the cytosolic enzyme glycerol-3-phosphate dehydrogenase [NAD(+)] to synthesize sn-glycerol 3-phosphate. Second, the mitochondrial outer membrane enzyme glycerol-3-phosphate acyltransferase esterifies an acyl-group to the sn-1 position of sn-glycerol 3-phosphate to form 1-acyl-sn-glycerol 3-phosphate (lysophosphatidic acid or LPA). Third, the enzyme 1-acyl-sn-glycerol-3-phosphate acyltransferase converts LPA into phosphatidic acid (PA or 1,2-diacyl-sn-glycerol 3-phosphate) by esterifying an acyl-group to the sn-2 position of the glycerol backbone. PA is then transferred to the inner mitochondrial membrane to continue cardiolipin synthesis. Fourth, magnesium-dependent phosphatidate cytidylyltransferase catalyzes the conversion of PA into CDP-diacylglycerol. Fifth, CDP-diacylglycerol--glycerol-3-phosphate 3-phosphatidyltransferase synthesizes phosphatidylglycerophosphate (PGP). Sixth, phosphatidylglycerophosphatase and protein-tyrosine phosphatase dephosphorylates PGP to form phosphatidylglycerol (PG). Last, cardiolipin synthase catalyzes the synthesis of cardiolipin by transferring a phosphatidyl group from a second CDP-diacylglycerol to PG. It requires a divalent metal cation cofactor. Newly synthesized cardiolipins undergo remodeling, a process carried out by the enzyme tafazzin. A mutated tafazzin gene disrupts this post-synthetic remodeling and causes Barth syndrome (BTHS), an X-linked human disease (PMID: 16973164). BTHS patients seem to lack acyl specificity and consequently, many potential cardiolipin species can exist (PMID: 16226238).

Reactions and transport:
1. NADH + Dihydroxyacetone phosphate + Hydrogen Ion => NAD + Glycerol 3-phosphate; catalyst: Glycerol-3-phosphate dehydrogenase [NAD(+)], cytoplasmic (GPD1)
2. Isododecanoyl-CoA + Glycerol 3-phosphate => Coenzyme A + LPA(i-12:0/0:0); catalyst: Glycerol-3-phosphate acyltransferase 1, mitochondrial (GPAM)
3. LPA(i-12:0/0:0) + Isoeicosanoyl-CoA => Coenzyme A + PA(i-12:0/i-20:0); catalyst: 1-acyl-sn-glycerol-3-phosphate acyltransferase epsilon (AGPAT5)
4. Cytidine triphosphate + PA(i-12:0/i-20:0) => CDP-DG(i-12:0/i-20:0) + Pyrophosphate; catalyst: Phosphatidate cytidylyltransferase 2 (CDS2); EC 2.7.7.41
5. CDP-DG(i-12:0/i-20:0) + Glycerol 3-phosphate => Cytidine monophosphate + PGP(i-12:0/i-20:0); catalyst: CDP-diacylglycerol--glycerol-3-phosphate 3-phosphatidyltransferase, mitochondrial (PGS1); EC 2.7.8.5
6. Water + PGP(i-12:0/i-20:0) => Phosphate + PG(i-12:0/i-20:0); catalyst: Phosphatidylglycerophosphatase and protein-tyrosine phosphatase 1 (PTPMT1)
7. CDP-DG(i-19:0/a-21:0) + PG(i-12:0/i-20:0) => CL(i-12:0/i-20:0/i-19:0/a-21:0) + Cytidine monophosphate; catalyst: Cardiolipin synthase (CRLS1)

Linked pathways:
Glycolysis via Dihydroxyacetone phosphate

Proteins:
Phosphatidate cytidylyltransferase 2 (CDS2, O95674); Cardiolipin synthase (CRLS1, Q9UJA2); CDP-diacylglycerol--glycerol-3-phosphate 3-phosphatidyltransferase, mitochondrial (PGS1, Q32NB8); Glycerol-3-phosphate acyltransferase 1, mitochondrial (GPAM, Q9HCL2); Glycerol-3-phosphate dehydrogenase [NAD(+)], cytoplasmic (GPD1, P21695); Phosphatidylglycerophosphatase and protein-tyrosine phosphatase 1 (PTPMT1, Q8WUK0); 1-acyl-sn-glycerol-3-phosphate acyltransferase epsilon (AGPAT5, Q9NUQ2)

Metabolites:
CDP-DG(i-12:0/i-20:0); CDP-DG(i-19:0/a-21:0); CL(i-12:0/i-20:0/i-19:0/a-21:0); Coenzyme A; Cytidine monophosphate; Cytidine triphosphate; Dihydroxyacetone phosphate; Glycerol 3-phosphate; Hydrogen Ion; Isododecanoyl-CoA; Isoeicosanoyl-CoA; LPA(i-12:0/0:0); NAD; NADH; PA(i-12:0/i-20:0); PG(i-12:0/i-20:0); PGP(i-12:0/i-20:0); Phosphate; Pyrophosphate; Water

References:
PMID 16678169, PMID 21173190, PMID 22409430, PMID 18238778, PMID 16460752, PMID 24549054, PMID 7772607, PMID 14702039, PMID 17974005